De Novo Triacylglycerol Biosynthesis TG(21:0/16:0/i-20:0) (SMP0102206, PW103246)

Organism: Mus musculus
Category: Metabolic

Reactions:
1. NADH + Dihydroxyacetone phosphate + Hydrogen Ion => NAD + Glycerol 3-phosphate; catalyst: Glycerol-3-phosphate dehydrogenase [NAD(+)], cytoplasmic (Gpd1)
2. Heneicosanoyl-CoA + Glycerol 3-phosphate => Coenzyme A + LPA(21:0/0:0); catalyst: Glycerol-3-phosphate acyltransferase 1, mitochondrial (Gpam)
3. Transport: LPA(21:0/0:0) [Mitochondrial Outer Membrane] => LPA(21:0/0:0) [Endoplasmic Reticulum Membrane]
4. LPA(21:0/0:0) + Palmityl-CoA => Coenzyme A + PA(21:0/16:0); catalyst: 1-acyl-sn-glycerol-3-phosphate acyltransferase beta (Agpat2)
5. Water + PA(21:0/16:0) => DG(21:0/16:0/0:0) + Phosphate; catalyst: Phosphatidate phosphatase LPIN1 (Lpin1)
6. DG(21:0/16:0/0:0) + Isoeicosanoyl-CoA => Coenzyme A + TG(21:0/16:0/i-20:0); catalyst: Diacylglycerol O-acyltransferase 1 (Dgat1)

Linked pathways:
Glycolysis via Dihydroxyacetone phosphate

Proteins:
Diacylglycerol O-acyltransferase 1 (Dgat1, Q9Z2A7); Glycerol-3-phosphate acyltransferase 1, mitochondrial (Gpam, Q61586); Phosphatidate phosphatase LPIN1 (Lpin1, Q91ZP3); 1-acyl-sn-glycerol-3-phosphate acyltransferase beta (Agpat2, Q8K3K7); Glycerol-3-phosphate dehydrogenase [NAD(+)], cytoplasmic (Gpd1, P13707)

Metabolites:
Coenzyme A; DG(21:0/16:0/0:0); Dihydroxyacetone phosphate; Glycerol 3-phosphate; Heneicosanoyl-CoA; Hydrogen Ion; Isoeicosanoyl-CoA; LPA(21:0/0:0); NAD; NADH; PA(21:0/16:0); Palmityl-CoA; Phosphate; TG(21:0/16:0/i-20:0); Water

Summary:
A triglyceride (TG, triacylglycerol, TAG, or triacylglyceride) is an ester derived from glycerol and three fatty acids. Triglycerides are the main constituents of body fat in humans and other animals, as well as vegetable fat. They are also present in the blood to enable the bidirectional transference of adipose fat and blood glucose from the liver, and are a major component of human skin oils (Wikipedia). De novo biosynthesis of triglycerides is also known as the phosphatidic acid pathway, and it is mainly associated with the liver and adipose tissue. All membrane-localized enzymes are coloured dark green in the image. First, dihydroxyacetone phosphate (or glycerone phosphate) from glycolysis is used by the cytosolic enzyme glycerol-3-phosphate dehydrogenase [NAD(+)] to synthesize sn-glycerol 3-phosphate. Second, the mitochondrial outer membrane enzyme glycerol-3-phosphate acyltransferase esterifies an acyl-group to the sn-1 position of sn-glycerol 3-phosphate to form 1-acyl-sn-glycerol 3-phosphate (lysophosphatidic acid or LPA). The next three steps are localized to the endoplasmic reticulum membrane. The enzyme 1-acyl-sn-glycerol-3-phosphate acyltransferase converts LPA into phosphatidic acid (1,2-diacyl-sn-glycerol 3-phosphate) by esterifying an acyl-group to the sn-2 position of the glycerol backbone. Next, magnesium-dependent phosphatidate phosphatase catalyzes the conversion of phosphatidic acid into diacylglycerol. Last, the enzyme diacylglycerol O-acyltransferase synthesizes triacylglycerol from diacylglycerol and a fatty acyl-CoA.